Path2Models BMID000000141676: Lipopolysaccharide biosynthesis
Organism: Pasteurella multocida (strain Pm70)
21 reactions and 18 genes.
The model assigns no subsystems; reactions are grouped by the KEGG pathway of their KEGG reaction, so a group may be only a fragment of its pathway. Arrows are two-way because the pipeline did not curate directions.

reaction | equation | compartment | EC | gene rule | PMID
MNXR4759_i: D-glycero-beta-D-manno-heptose-7-phosphate aldose-ketose-isomerase | sedoheptulose 7-phosphate(2-) <=> D-glycero-beta-D-manno-heptose 7-phosphate | intracellular | 5.3.1.28 | PM0122 or PM0648 | -
MNXR2785_i: ATP:D-glycero-beta-D-manno-heptose 7-phosphate 1-phosphotransferase | H(+) + D-glycero-beta-D-manno-heptose 1,7-bisphosphate + ADP <=> D-glycero-beta-D-manno-heptose 7-phosphate + ATP | intracellular | 2.7.1.167 | PM0884 | -
MNXR2786_i: D-glycero-beta-D-manno-heptose 1,7-bisphosphate 7-phosphohydrolase | D-glycero-beta-D-manno-heptose 1,7-bisphosphate + H2O <=> D-glycero-beta-D-manno-heptose 1-phosphate + phosphate | intracellular | 3.1.3.82 | PM1727 | -
MNXR55602_i: ATP:D-glycero-beta-D-manno-heptose 1-phosphate adenylyltransferase | H(+) + D-glycero-beta-D-manno-heptose 1-phosphate + ATP <=> diphosphate(3-) + ADP-D-glycero-D-manno-heptose(2-) | intracellular | 2.7.7.70 | PM0884 | -
MNXR55011_i: ADP-D-glycero-D-manno-heptose 6-epimerase | ADP-D-glycero-D-manno-heptose(2-) <=> ADP-L-glycero-beta-D-manno-heptose | intracellular | 5.1.3.20 | PM1342 | -
MNXR3174_i: CTP:3-deoxy-D-manno-octulosonate cytidylyltransferase | H(+) + diphosphate(3-) + CMP-3-deoxy-D-manno-octulosonate <=> CTP(3-) + 3-deoxy-D-manno-octulosonate | intracellular | 2.7.7.38 | PM0858 | -
MNXR3175_i: 3-Deoxy-D-manno-octulosonate-8-phosphate 8-phosphohydrolase | phosphate + 3-deoxy-D-manno-octulosonate <=> 8-phosphonato-3-deoxy-D-manno-oct-2-ulosonate(3-) + H2O | intracellular | 3.1.3.45 | PM0524 | -
MNXR3176_i: phosphoenolpyruvate:D-arabinose-5-phosphate C-(1-carboxyvinyl)transferase (phosphate-hydrolysing, 2-carboxy-2-oxoethyl-forming) | D-arabinose 5-phosphate + H2O + phosphoenolpyruvate <=> 8-phosphonato-3-deoxy-D-manno-oct-2-ulosonate(3-) + phosphate | intracellular | 2.5.1.55, 4.1.2.16 | PM0558 | -
MNXR26675_i: R05075 | holo-[acyl-carrier protein] + Kdo2-lipid A(6-) <=> (KDO)2-(lauroyl)-lipid IVA + myristoyl-[acyl-carrier protein] | intracellular | 2.3.1.- | PM0362 | -
MNXR37169_i: R05146 | (KDO)2-(lauroyl)-lipid IVA + holo-[acyl-carrier protein] <=> a dodecanoyl-[acp] + (KDO)2-lipid IVA | intracellular | 2.3.1.- | PM0885 | -
MNXR3620_i: CMP-3-deoxy-D-manno-oct-2-ulosonate:(KDO)-lipid IVA 3-deoxy-D-manno-oct-2-ulosonate transferase | H(+) + CMP + (KDO)2-lipid IVA <=> (KDO)-lipid IVA + CMP-3-deoxy-D-manno-octulosonate | intracellular | 2.4.99.13 | PM1305 | -
MNXR3619_i: CMP-3-deoxy-D-manno-oct-2-ulosonate:lipid IVA 3-deoxy-D-manno-oct-2-ulosonate transferase | H(+) + (KDO)-lipid IVA + CMP <=> lipid IVA(4-) + CMP-3-deoxy-D-manno-octulosonate | intracellular | 2.4.99.12 | PM1305 | -
MNXR5010_i: ATP:2,3,2',3'-tetrakis(3-hydroxytetradecanoyl)-D-glucosaminyl-beta-D-1,6-glucosaminyl-alpha-phosphate 4-O'-phosphotransferase | H(+) + lipid IVA(4-) + ADP <=> lipid A disaccharide + ATP | intracellular | 2.7.1.130 | PM0860 | -
MNXR55674_i: UDP-2,3-bis(3-hydroxytetradecanoyl)glucosamine:2,3-bis-(3-hydroxytetradecanoyl)-alpha-D-glucosaminyl-1-phosphate 2,3-bis(3-hydroxytetradecanoyl)-glucosaminyltransferase | H(+) + lipid A disaccharide + UDP <=> UDP-2,3-bis(3-hydroxytetradecanoyl)-D-glucosamine(2-) + lipid X(2-) | intracellular | 2.4.1.182 | PM1997 | -
MNXR5314_i: UDP-2,3-bis[(3R)-3-hydroxymyristoyl]-alpha-D-glucosamine 2,3-bis[(3R)-3-hydroxymyristoyl]-beta-D-glucosaminyl 1-phosphate phosphohydrolase | 2 H(+) + lipid X(2-) + UMP(2-) <=> UDP-2,3-bis(3-hydroxytetradecanoyl)-D-glucosamine(2-) + H2O | intracellular | 3.6.1.54 | PM0102 | -
MNXR36061_i: (3R)-3-hydroxymyristoyl-[acyl-carrier protein]:UDP-3-O-[(3R)-3-hydroxymyristoyl]-alpha-D-glucosamine N-acetyltransferase | UDP-2,3-bis(3-hydroxytetradecanoyl)-D-glucosamine(2-) + holo-[acyl-carrier protein] <=> (3R)-3-Hydroxytetradecanoyl-[acyl-carrier protein] + UDP-3-O-[(3R)-3-hydroxytetradecanoyl]-D-glucosamine(1-) | intracellular | 2.3.1.191 | PM1994 | -
MNXR36064_i: (R)-3-Hydroxytetradecanoly-[acyl-carrier-protein]:UDP-N-acetyl-glucosamine 3-O-(3-hydroxytetradecanoyl)transferase | UDP-3-O-[(3R)-3-hydroxytetradecanoyl]-N-acetyl-alpha-D-glucosamine + holo-[acyl-carrier protein] <=> (3R)-3-Hydroxytetradecanoyl-[acyl-carrier protein] + UDP-N-acetyl-alpha-D-glucosamine(2-) | intracellular | 2.3.1.129 | PM1996 | -
MNXR56025_i: UDP-3-O-[(3R)-3-hydroxymyristoyl]-N-acetylglucosamine amidohydrolase | H2O + UDP-3-O-[(3R)-3-hydroxytetradecanoyl]-N-acetyl-alpha-D-glucosamine <=> UDP-3-O-[(3R)-3-hydroxytetradecanoyl]-D-glucosamine(1-) + acetate | intracellular | 3.5.1.108 | PM0148 | -
MNXR9049_i: ATP:(KDO)-lipid IVA 3-deoxy-alpha-D-manno-oct-2-ulopyranose 4-phosphotransferase | H(+) + 4-phospho-(KDO)-lipid IVA + ADP <=> (KDO)-lipid IVA + ATP | intracellular | 2.7.1.166 | PM1303 | -
MNXR9056_i: D-glycero-alpha-D-manno-heptose 1,7-bisphosphate 7-phosphohydrolase | H2O + D-glycero-alpha-D-manno-heptose 1,7-bisphosphate <=> D-glycero-alpha-D-manno-heptose 1-phosphate + phosphate | intracellular | 3.1.3.83 | PM1727 | -
MNXR19003_i: D-glycero-alpha-D-manno-heptose 7-phosphate aldose-ketose-isomerase | sedoheptulose 7-phosphate(2-) <=> D-glycero-alpha-D-manno-heptose 7-phosphate | intracellular | 5.3.1.28 | PM0122 or PM0648 | -